BL (cumbof/muODE): palmitate biosynthesis I (type I fatty acid synthase)
Organism: an organism or community that the file does not name
40 reactions and 5 genes.

1. Butyryl-[acyl-carrier protein]:malonyl-CoA C-acyltransferase(decarboxylating, oxoacyl- and enoyl-reducing), EC 2.3.1.85, 2.3.1.86
   H+ + NADH + But-2-enoyl-[acyl-carrier protein] → NAD + Butyryl-ACP  (cytosol)
   Genes: CP001095_1_1054 or CP001095_1_1631 or CP001095_1_2346 or CP001095_1_425 or CP001095_1_607

2. butyryl-[acyl-carrier protein]:malonyl-[acyl-carrier-protein] C-acyltransferase (decarboxylating), EC 2.3.1.85, 2.3.1.86
   H+ + Butyryl-ACP + Malonyl-acyl-carrierprotein- → CO2 + 3-Oxohexanoyl-[acp] + ACP  (cytosol)
   Genes: CP001095_1_1054 or CP001095_1_1631 or CP001095_1_425 or CP001095_1_607

3. (3R)-3-Hydroxyhexanoyl-[acyl-carrier-protein]:NADP+ oxidoreductase, EC 2.3.1.85, 2.3.1.86
   NADP + D-3-Hydroxyhexanoyl-[acp] ⇌ H+ + NADPH + 3-Oxohexanoyl-[acp]  (cytosol)
   Genes: CP001095_1_1054 or CP001095_1_1631 or CP001095_1_2346 or CP001095_1_425 or CP001095_1_607

4. acetyl-CoA:[acyl-carrier-protein] S-acetyltransferase, EC 2.3.1.85, 2.3.1.86
   Acetyl-CoA + ACP ⇌ CoA + Acetyl-ACP  (cytosol)
   Genes: CP001095_1_1054 or CP001095_1_1631 or CP001095_1_425 or CP001095_1_607

5. Acyl-[acyl-carrier-protein]:malonyl-[acyl-carrier-protein] C-acyltransferase (decarboxylating), EC 2.3.1.85, 2.3.1.86
   H+ + Malonyl-acyl-carrierprotein- + Acetyl-ACP → CO2 + Acetoacetyl-ACP + ACP  (cytosol)
   Genes: CP001095_1_1054 or CP001095_1_1631 or CP001095_1_425 or CP001095_1_607

6. (3R)-3-Hydroxybutanoyl-[acyl-carrier protein]:NADP+ oxidoreductase, EC 2.3.1.85, 2.3.1.86
   NADP + (R)-3-Hydroxybutanoyl-[acyl-carrier protein] ⇌ H+ + NADPH + Acetoacetyl-ACP  (cytosol)
   Genes: CP001095_1_1054 or CP001095_1_1631 or CP001095_1_2346 or CP001095_1_425 or CP001095_1_607

7. Malonyl-CoA:[acyl-carrier-protein] S-malonyltransferase, EC 2.3.1.85, 2.3.1.86
   Malonyl-CoA + ACP → CoA + Malonyl-acyl-carrierprotein-  (cytosol)
   Genes: CP001095_1_1054 or CP001095_1_1631 or CP001095_1_425 or CP001095_1_607

8. Octanoyl-[acyl-carrier protein]:malonyl-[acyl-carrier-protein] C-acyltransferase (decarboxylating), EC 2.3.1.85, 2.3.1.86
   H+ + Octanoyl-ACP + Malonyl-acyl-carrierprotein- → CO2 + 3-oxodecanoyl-acp + ACP  (cytosol)
   Genes: CP001095_1_1054 or CP001095_1_1631 or CP001095_1_425 or CP001095_1_607

9. (3R)-3-Hydroxydecanoyl-[acyl-carrier-protein]:NADP+ oxidoreductase, EC 2.3.1.85, 2.3.1.86
   H+ + NADPH + 3-oxodecanoyl-acp → NADP + (R)-3-Hydroxydecanoyl-[acyl-carrier protein]  (cytosol)
   Genes: CP001095_1_1054 or CP001095_1_1631 or CP001095_1_2346 or CP001095_1_425 or CP001095_1_607

10. (3R)-3-Hydroxybutanoyl-[acyl-carrier-protein] hydro-lyase, EC 2.3.1.85, 2.3.1.86
   (R)-3-Hydroxydecanoyl-[acyl-carrier protein] ⇌ H2O + (2E)-Decenoyl-[acp]  (cytosol)
   Genes: CP001095_1_1054 or CP001095_1_1631 or CP001095_1_2346 or CP001095_1_425 or CP001095_1_607

11. Decanoyl-[acyl-carrier protein]:malonyl-CoA C-acyltransferase(decarboxylating, oxoacyl- and enoyl-reducing), EC 2.3.1.85, 2.3.1.86
   H+ + NADH + (2E)-Decenoyl-[acp] → NAD + Decanoyl-ACP  (cytosol)
   Genes: CP001095_1_1054 or CP001095_1_1631 or CP001095_1_2346 or CP001095_1_425 or CP001095_1_607

12. Decanoyl-[acyl-carrier protein]:malonyl-[acyl-carrier-protein] C-acyltransferase (decarboxylating), EC 2.3.1.85, 2.3.1.86
   H+ + Decanoyl-ACP + Malonyl-acyl-carrierprotein- → CO2 + 3-oxododecanoyl-acp + ACP  (cytosol)
   Genes: CP001095_1_1054 or CP001095_1_1631 or CP001095_1_425 or CP001095_1_607

13. (3R)-3-Hydroxydodecanoyl-[acyl-carrier-protein]:NADP+ oxidoreductase, EC 2.3.1.85, 2.3.1.86
   NADP + D-3-Hydroxydodecanoyl-[acp] ⇌ H+ + NADPH + 3-oxododecanoyl-acp  (cytosol)
   Genes: CP001095_1_1054 or CP001095_1_1631 or CP001095_1_2346 or CP001095_1_425 or CP001095_1_607

14. fatty-acyl-ACP hydrolase, EC 3.1.2.14
   H2O + Decanoyl-ACP → H+ + ACP + Decanoate  (cytosol)

15. Decanoyl-[acyl-carrier protein]:malonyl-CoA C-acyltransferase(decarboxylating, oxoacyl- and enoyl-reducing and thioester-hydrolysing), EC 2.3.1.85, 2.3.1.86
   H+ + NADPH + (2E)-Decenoyl-[acp] → NADP + Decanoyl-ACP  (cytosol)
   Genes: CP001095_1_1054 or CP001095_1_1631 or CP001095_1_2346 or CP001095_1_425 or CP001095_1_607

16. Tetradecanoyl-[acyl-carrier protein]:malonyl-[acyl-carrier-protein] C-acyltransferase (decarboxylating), EC 2.3.1.85, 2.3.1.86
   H+ + Myristoyl-ACP + Malonyl-acyl-carrierprotein- → CO2 + 3-oxohexadecanoyl-acp + ACP  (cytosol)
   Genes: CP001095_1_1054 or CP001095_1_1631 or CP001095_1_425 or CP001095_1_607

17. (3R)-3-Hydroxypalmitoyl-[acyl-carrier-protein]:NADP+ oxidoreductase, EC 2.3.1.85, 2.3.1.86
   NADP + R-3-hydroxypalmitoyl-acyl-carrierprotein- ⇌ H+ + NADPH + 3-oxohexadecanoyl-acp  (cytosol)
   Genes: CP001095_1_1054 or CP001095_1_1631 or CP001095_1_2346 or CP001095_1_425 or CP001095_1_607

18. dodecanoyl-[acyl-carrier-protein]:malonyl-[acyl-carrier-protein] C-acyltransferase (decarboxylating), EC 2.3.1.85, 2.3.1.86
   H+ + Dodecanoyl-ACP + Malonyl-acyl-carrierprotein- → CO2 + 3-oxotetradecanoyl-acp + ACP  (cytosol)
   Genes: CP001095_1_1054 or CP001095_1_1631 or CP001095_1_425 or CP001095_1_607

19. (3R)-3-Hydroxytetradecanoyl-[acyl-carrier-protein]:NADP+ oxidoreductase, EC 2.3.1.85, 2.3.1.86
   NADP + HMA ⇌ H+ + NADPH + 3-oxotetradecanoyl-acp  (cytosol)
   Genes: CP001095_1_1054 or CP001095_1_1631 or CP001095_1_2346 or CP001095_1_425 or CP001095_1_607

20. hexanoyl-[acyl-carrier protein]:malonyl-[acyl-carrier-protein] C-acyltransferase (decarboxylating), EC 2.3.1.85, 2.3.1.86
   H+ + Hexanoyl-ACP + Malonyl-acyl-carrierprotein- → CO2 + 3-oxooctanoyl-acp + ACP  (cytosol)
   Genes: CP001095_1_1054 or CP001095_1_1631 or CP001095_1_425 or CP001095_1_607

21. (3R)-3-Hydroxyoctanoyl-[acyl-carrier-protein]:NADP+ oxidoreductase, EC 2.3.1.85, 2.3.1.86
   NADP + (R)-3-Hydroxyoctanoyl-[acyl-carrier protein] ⇌ H+ + NADPH + 3-oxooctanoyl-acp  (cytosol)
   Genes: CP001095_1_1054 or CP001095_1_1631 or CP001095_1_2346 or CP001095_1_425 or CP001095_1_607

22. Dodecanoyl-[acyl-carrier protein]:malonyl-CoA C-acyltransferase(decarboxylating, oxoacyl- and enoyl-reducing), EC 2.3.1.85, 2.3.1.86
   H+ + NADH + (2E)-Dodecenoyl-[acp] → NAD + Dodecanoyl-ACP  (cytosol)
   Genes: CP001095_1_1054 or CP001095_1_1631 or CP001095_1_2346 or CP001095_1_425 or CP001095_1_607

23. Dodecanoyl-[acyl-carrier-protein] hydrolase, EC 3.1.2.21
   H2O + Dodecanoyl-ACP → H+ + ACP + ddca  (cytosol)

24. (3R)-3-Hydroxybutanoyl-[acyl-carrier-protein] hydro-lyase, EC 2.3.1.85, 2.3.1.86
   D-3-Hydroxyhexanoyl-[acp] ⇌ H2O + (2E)-Hexenoyl-[acp]  (cytosol)
   Genes: CP001095_1_1054 or CP001095_1_1631 or CP001095_1_2346 or CP001095_1_425 or CP001095_1_607

25. Hexanoyl-[acyl-carrier protein]:malonyl-CoA C-acyltransferase(decarboxylating, oxoacyl- and enoyl-reducing), EC 2.3.1.85, 2.3.1.86
   H+ + NADH + (2E)-Hexenoyl-[acp] → NAD + Hexanoyl-ACP  (cytosol)
   Genes: CP001095_1_1054 or CP001095_1_1631 or CP001095_1_2346 or CP001095_1_425 or CP001095_1_607

26. Hexanoyl-[acyl-carrier protein]:oxoacyl- and enoyl-reducing and thioester-hydrolysing), EC 2.3.1.85, 2.3.1.86
   H+ + NADPH + (2E)-Hexenoyl-[acp] → NADP + Hexanoyl-ACP  (cytosol)
   Genes: CP001095_1_1054 or CP001095_1_1631 or CP001095_1_2346 or CP001095_1_425 or CP001095_1_607

27. (3R)-3-Hydroxypalmitoyl-[acyl-carrier-protein] hydro-lyase, EC 2.3.1.85, 2.3.1.86
   R-3-hydroxypalmitoyl-acyl-carrierprotein- ⇌ H2O + (2E)-Hexadecenoyl-[acp]  (cytosol)
   Genes: CP001095_1_1054 or CP001095_1_1631 or CP001095_1_2346 or CP001095_1_425 or CP001095_1_607

28. Hexadecanoyl-[acyl-carrier protein]:malonyl-CoA C-acyltransferase(decarboxylating, oxoacyl- and enoyl-reducing), EC 2.3.1.85, 2.3.1.86
   H+ + NADH + (2E)-Hexadecenoyl-[acp] → NAD + hexadecanoyl-acp  (cytosol)
   Genes: CP001095_1_1054 or CP001095_1_1631 or CP001095_1_2346 or CP001095_1_425 or CP001095_1_607

29. Hexadecanoyl-[acyl-carrier protein:malonyl-CoA C-acyltransferase(decarboxylating, oxoacyl- and enoyl-reducing and thioester-hydrolysing), EC 2.3.1.85, 2.3.1.86
   H+ + NADPH + (2E)-Hexadecenoyl-[acp] → NADP + hexadecanoyl-acp  (cytosol)
   Genes: CP001095_1_1054 or CP001095_1_1631 or CP001095_1_2346 or CP001095_1_425 or CP001095_1_607

30. (3R)-3-Hydroxybutanoyl-[acyl-carrier-protein] hydro-lyase, EC 2.3.1.85, 2.3.1.86
   (R)-3-Hydroxyoctanoyl-[acyl-carrier protein] → H2O + (2E)-Octenoyl-[acp]  (cytosol)
   Genes: CP001095_1_1054 or CP001095_1_1631 or CP001095_1_2346 or CP001095_1_425 or CP001095_1_607

31. Octanoyl-[acyl-carrier protein]:malonyl-CoA C-acyltransferase(decarboxylating, oxoacyl- and enoyl-reducing), EC 2.3.1.85, 2.3.1.86
   H+ + NADH + (2E)-Octenoyl-[acp] → NAD + Octanoyl-ACP  (cytosol)
   Genes: CP001095_1_1054 or CP001095_1_1631 or CP001095_1_2346 or CP001095_1_425 or CP001095_1_607

32. fatty-acyl-ACP hydrolase, EC 3.1.2.14
   H2O + Octanoyl-ACP → H+ + ACP + octanoate  (cytosol)

33. Octanoyl-[acyl-carrier protein]:malonyl-CoA C-acyltransferase(decarboxylating, oxoacyl- and enoyl-reducing and thioester-hydrolysing), EC 2.3.1.85, 2.3.1.86
   H+ + NADPH + (2E)-Octenoyl-[acp] → NADP + Octanoyl-ACP  (cytosol)
   Genes: CP001095_1_1054 or CP001095_1_1631 or CP001095_1_2346 or CP001095_1_425 or CP001095_1_607

34. (3R)-3-Hydroxypalmitoyl-[acyl-carrier-protein] hydro-lyase, EC 2.3.1.85, 2.3.1.86
   HMA ⇌ H2O + (2E)-Tetradecenoyl-[acp]  (cytosol)
   Genes: CP001095_1_1054 or CP001095_1_1631 or CP001095_1_2346 or CP001095_1_425 or CP001095_1_607

35. Tetradecanoyl-[acyl-carrier protein]:malonyl-CoA C-acyltransferase(decarboxylating, oxoacyl- and enoyl-reducing), EC 2.3.1.85, 2.3.1.86
   H+ + NADH + (2E)-Tetradecenoyl-[acp] → NAD + Myristoyl-ACP  (cytosol)
   Genes: CP001095_1_1054 or CP001095_1_1631 or CP001095_1_2346 or CP001095_1_425 or CP001095_1_607

36. fatty-acyl-ACP hydrolase, EC 3.1.2.14
   H2O + Myristoyl-ACP → H+ + ACP + Myristic acid  (cytosol)

37. Tetradecanoyl-[acyl-carrier protein]:malonyl-CoA C-acyltransferase(decarboxylating, oxoacyl- and enoyl-reducing and thioester-hydrolysing), EC 2.3.1.85, 2.3.1.86
   H+ + NADPH + (2E)-Tetradecenoyl-[acp] → NADP + Myristoyl-ACP  (cytosol)
   Genes: CP001095_1_1054 or CP001095_1_1631 or CP001095_1_2346 or CP001095_1_425 or CP001095_1_607

38. Dodecanoyl-[acyl-carrier protein]: malonyl-CoA C-acyltransferase(decarboxylating, oxoacyl- and enoyl-reducing and thioester-hydrolysing), EC 2.3.1.85, 2.3.1.86
   H+ + NADPH + (2E)-Dodecenoyl-[acp] → NADP + Dodecanoyl-ACP  (cytosol)
   Genes: CP001095_1_1054 or CP001095_1_1631 or CP001095_1_2346 or CP001095_1_425 or CP001095_1_607

39. fatty-acyl-ACP hydrolase, EC 3.1.2.14
   H2O + Octadecanoyl-ACP → H+ + ACP + ocdca  (cytosol)

40. RXN-9548, EC 3.1.2.14
   H2O + Stearoyl-[acyl-carrier protein] → H+ + ACP + ocdca  (cytosol)

Genes: CP001095_1_1054, CP001095_1_1631, CP001095_1_2346, CP001095_1_425, CP001095_1_607